2702.513 (emmamglass/bacterialvaginosis_interactions): Nicotinate and nicotinamide metabolism
Organism: Gardnerella vaginalis
8 reactions and 9 genes.
The model file names no subsystems; reactions are grouped by the subsystem or pathway that their identifiers have in BiGG, VMH, KEGG or MetaCyc, so a group may be only a fragment of its pathway.
The model names genes by KEGG entries, such as gva:HMPREF0424_1022. These are probably homologs, not this organism's own genes.

reaction | equation | compartment | EC | gene rule | PMID
rxn01669_c: Nicotinamide-D-ribonucleotide amidohydrolase | Nicotinamide ribonucleotide + H2O <-> Nicotinate ribonucleotide + NH3 | cytosol | 3.5.1.42 | gva:HMPREF0424_1022 | -
rxn35310_c: Atp:Nicotinamide-Nucleotide Adenylyltransferase, Nucleus | ATP + Nicotinate ribonucleotide -> PPi + Deamido-NAD | cytosol | 2.7.7.1, 2.7.7.18 | gva:HMPREF0424_1016 or mul:MUL_3692 | -
rxn33083_c: Nad(+) Synthase (Glutamine-Hydrolysing) | Deamido-NAD + H2O + ATP + L-Glutamine -> NAD + PPi + AMP + L-Glutamate + 2 H+ | cytosol | 6.3.5.1 | gva:HMPREF0424_0887 | -
rxn38696_c: Rxnbwi-19.X | NAD + ATP <-> NADP + ADP + H+ | cytosol | 2.7.1.23 | gvg:HMPREF0421_20594 | -
rxn15165_c: N-ribosylnicotinamide ribohydrolase | N-Ribosylnicotinamide + H2O -> Nicotinamide + beta-D-Ribofuranose + H+ | cytosol | 3.2.2.-, 3.2.2.1 | gvh:HMPREF9231_0670 or gvg:HMPREF0421_21146 or gva:HMPREF0424_0577 | -
rxn38280_c: Nicotinamidase | H2O + Nicotinamide <-> Niacin + NH3 | cytosol | 3.5.1.19, 3.5.1.4 | svi:Svir_29250 | -
rxn35311_c: Atp:Nicotinamide-Nucleotide Adenylyltransferase, Nucleus | ATP + Nicotinamide ribonucleotide <-> NAD + PPi | cytosol | 2.7.7.1, 2.7.7.18 | gva:HMPREF0424_1016 or mul:MUL_3692 | -
rxn30194_c: Nicotinate-Nucleotide Pyrophosphorylase [Carboxylating] | Quinolinate + H+ + PRPP -> CO2 + PPi + Nicotinate ribonucleotide | cytosol | 2.4.2.19 | - | -